Pathway: Lipoic acid metabolism - Rhodopseudomonas palustris DX-1
KEGG pathway rpx00785
Organism: Rhodopseudomonas palustris DX-1 (Prokaryotes > Bacteria > Alphaproteobacteria > Rhodopseudomonas)
Derived from the reference map by orthology, which does not show that the pathway is active here.
Class: Metabolism > Metabolism of cofactors and vitamins

Pyruvate oxidation, pyruvate => acetyl-CoA (module M00307, complete in this genome):
1. Pyruvate + Thiamin diphosphate => 2-(alpha-Hydroxyethyl)thiamine diphosphate. Pyruvate + Thiamin diphosphate <=> 2-(alpha-Hydroxyethyl)thiamine diphosphate + CO2 (R00014, EC 1.2.4.1). Catalysed by pyruvate dehydrogenase E1 component subunit alpha: Rpdx1_2636; pyruvate dehydrogenase E1 component subunit beta: Rpdx1_2637.
2. 2-(alpha-Hydroxyethyl)thiamine diphosphate + Enzyme N6-(lipoyl)lysine <=> [Dihydrolipoyllysine-residue acetyltransferase] S-acetyldihydrolipoyllysine + Thiamin diphosphate (R03270, EC 1.2.4.1). Catalysed by pyruvate dehydrogenase E1 component subunit alpha: Rpdx1_2636; pyruvate dehydrogenase E1 component subunit beta: Rpdx1_2637.
3. [Dihydrolipoyllysine-residue acetyltransferase] S-acetyldihydrolipoyllysine => Acetyl-CoA + Enzyme N6-(dihydrolipoyl)lysine. Acetyl-CoA + Enzyme N6-(dihydrolipoyl)lysine <=> CoA + [Dihydrolipoyllysine-residue acetyltransferase] S-acetyldihydrolipoyllysine (R02569, EC 2.3.1.12). Catalysed by pyruvate dehydrogenase E2 component (dihydrolipoyllysine-residue acetyltransferase): Rpdx1_2639.
* Alternative to steps 1-3: Pyruvate => Acetyl-CoA. Pyruvate + CoA + NAD+ <=> Acetyl-CoA + CO2 + NADH + H+ (R00209, EC 1.2.1.104). Catalysed by pyruvate dehydrogenase E1 component subunit alpha: Rpdx1_2636; pyruvate dehydrogenase E1 component subunit beta: Rpdx1_2637; dihydrolipoyl dehydrogenase: Rpdx1_0453, Rpdx1_2640; pyruvate dehydrogenase E2 component (dihydrolipoyllysine-residue acetyltransferase): Rpdx1_2639. Alternatively: 2 Reduced ferredoxin + Acetyl-CoA + CO2 + 2 H+ <=> 2 Oxidized ferredoxin + Pyruvate + CoA (R01196, EC 1.2.7.1). Catalysed by pyruvate-ferredoxin/flavodoxin oxidoreductase: Rpdx1_4896. Alternatively: Pyruvate + CoA + Oxidized flavodoxin <=> Acetyl-CoA + CO2 + Reduced flavodoxin (R10866, EC 1.2.8.1). Catalysed by pyruvate-ferredoxin/flavodoxin oxidoreductase: Rpdx1_4896.
4. Enzyme N6-(dihydrolipoyl)lysine <=> Enzyme N6-(lipoyl)lysine. Enzyme N6-(dihydrolipoyl)lysine + NAD+ <=> Enzyme N6-(lipoyl)lysine + NADH + H+ (R07618, EC 1.8.1.4). Catalysed by dihydrolipoyl dehydrogenase: Rpdx1_0453, Rpdx1_2640.

Lipoic acid biosynthesis, plants and bacteria, octanoyl-ACP => dihydrolipoyl-E2/H (module M00881, complete in this genome):
1. Octanoyl-[acp] => [Lipoyl-carrier protein E2]-N6-octanoyl-L-lysine. Octanoyl-[acp] + Lipoyl-carrier protein E2 <=> [Lipoyl-carrier protein E2]-N6-octanoyl-L-lysine + Acyl-carrier protein (R12427, EC 2.3.1.181). Catalysed by lipoyl(octanoyl) transferase: Rpdx1_2256.
2. [Lipoyl-carrier protein E2]-N6-octanoyl-L-lysine => Enzyme N6-(dihydrolipoyl)lysine. [Lipoyl-carrier protein E2]-N6-octanoyl-L-lysine + [Fe-S] cluster scaffold protein carrying a [4Fe-4S]2+ cluster + 2 S-Adenosyl-L-methionine + 2 Reduced [2Fe-2S] ferredoxin + 8 H+ <=> Enzyme N6-(dihydrolipoyl)lysine + [Fe-S] cluster scaffold protein + 2 Hydrogen sulfide + 4 Fe2+ + 2 L-Methionine + 2 5'-Deoxyadenosine + 2 Oxidized [2Fe-2S] ferredoxin (R12423, EC 2.8.1.8). Catalysed by lipoyl synthase: Rpdx1_2884.
3. From the substrate of step 1: Octanoyl-[acp] => [Glycine cleavage system H]-N6-octanoyl-L-lysine. Octanoyl-[acp] + Glycine cleavage system H <=> [Glycine cleavage system H]-N6-octanoyl-L-lysine + Acyl-carrier protein (R12428, EC 2.3.1.181). Catalysed by lipoyl(octanoyl) transferase: Rpdx1_2256.
4. [Glycine cleavage system H]-N6-octanoyl-L-lysine => Dihydrolipoylprotein. [Glycine cleavage system H]-N6-octanoyl-L-lysine + [Fe-S] cluster scaffold protein carrying a [4Fe-4S]2+ cluster + 2 S-Adenosyl-L-methionine + 2 Reduced [2Fe-2S] ferredoxin + 8 H+ <=> Dihydrolipoylprotein + [Fe-S] cluster scaffold protein + 2 Hydrogen sulfide + 4 Fe2+ + 2 L-Methionine + 2 5'-Deoxyadenosine + 2 Oxidized [2Fe-2S] ferredoxin (R12424, EC 2.8.1.8). Catalysed by lipoyl synthase: Rpdx1_2884.

Glycine cleavage system (module M00621, complete in this genome):
1. Glycine + Lipoylprotein <=> [Protein]-S8-aminomethyldihydrolipoyllysine + CO2 (R03425, EC 1.4.4.2). Catalysed by glycine cleavage system P protein (glycine dehydrogenase): Rpdx1_1499.
2. [Protein]-S8-aminomethyldihydrolipoyllysine + Tetrahydrofolate <=> Dihydrolipoylprotein + 5,10-Methylenetetrahydrofolate + Ammonia (R04125, EC 2.1.2.10). Catalysed by glycine cleavage system T protein (aminomethyltransferase): Rpdx1_1501.
3. Dihydrolipoylprotein <=> Lipoylprotein. Dihydrolipoylprotein + NAD+ <=> Lipoylprotein + NADH + H+ (R03815, EC 1.8.1.4). Catalysed by dihydrolipoyl dehydrogenase: Rpdx1_0453, Rpdx1_2640.
4. From the substrate of step 2: Glycine + Tetrahydrofolate => Ammonia + 5,10-Methylenetetrahydrofolate. Glycine + Tetrahydrofolate + NAD+ <=> 5,10-Methylenetetrahydrofolate + Ammonia + CO2 + NADH + H+ (R01221, EC 1.4.1.27). Catalysed by glycine cleavage system P protein (glycine dehydrogenase): Rpdx1_1499; dihydrolipoyl dehydrogenase: Rpdx1_0453, Rpdx1_2640; glycine cleavage system T protein (aminomethyltransferase): Rpdx1_1501; glycine cleavage system H protein: Rpdx1_1500.

Further reactions:
* 2-Oxoglutarate + Thiamin diphosphate => 3-Carboxy-1-hydroxypropyl-ThPP. 2-Oxoglutarate + Thiamin diphosphate <=> 3-Carboxy-1-hydroxypropyl-ThPP + CO2 (R00621, EC 1.2.4.2). Catalysed by 2-oxoglutarate dehydrogenase E1 component: Rpdx1_0449.
* 3-Carboxy-1-hydroxypropyl-ThPP + Enzyme N6-(lipoyl)lysine <=> [Dihydrolipoyllysine-residue succinyltransferase] S-succinyldihydrolipoyllysine + Thiamin diphosphate (R03316, EC 1.2.4.2). Catalysed by 2-oxoglutarate dehydrogenase E1 component: Rpdx1_0449.
* [Dihydrolipoyllysine-residue succinyltransferase] S-glutaryldihydrolipoyllysine => Enzyme N6-(dihydrolipoyl)lysine + Glutaryl-CoA. Glutaryl-CoA + Enzyme N6-(dihydrolipoyl)lysine <=> CoA + [Dihydrolipoyllysine-residue succinyltransferase] S-glutaryldihydrolipoyllysine (R02571, EC 2.3.1.61). Catalysed by 2-oxoglutarate dehydrogenase E2 component (dihydrolipoamide succinyltransferase): Rpdx1_0450.
* [Dihydrolipoyllysine-residue succinyltransferase] S-succinyldihydrolipoyllysine => Succinyl-CoA + Enzyme N6-(dihydrolipoyl)lysine. Succinyl-CoA + Enzyme N6-(dihydrolipoyl)lysine <=> CoA + [Dihydrolipoyllysine-residue succinyltransferase] S-succinyldihydrolipoyllysine (R02570, EC 2.3.1.61). Catalysed by 2-oxoglutarate dehydrogenase E2 component (dihydrolipoamide succinyltransferase): Rpdx1_0450.

Compounds on the reference map, across all species:
CO2; Ammonia; Pyruvate; Acetyl-CoA; 2-Oxoglutarate; Glycine; Thiamin diphosphate; Succinyl-CoA; Tetrahydrofolate; 3-Methyl-2-oxobutanoic acid; 5,10-Methylenetetrahydrofolate; 4-Methyl-2-oxopentanoate; 2-Oxoadipate; Glutaryl-CoA; 2-Methylpropanoyl-CoA; (S)-3-Methyl-2-oxopentanoic acid; [Protein]-S8-aminomethyldihydrolipoyllysine; Octanoyl-CoA; Lipoylprotein; Dihydrolipoate; 3-Methylbutanoyl-CoA; Dihydrolipoylprotein; 2-(alpha-Hydroxyethyl)thiamine diphosphate; 3-Carboxy-1-hydroxypropyl-ThPP; Octanoyl-[acp]; [Dihydrolipoyllysine-residue succinyltransferase] S-glutaryldihydrolipoyllysine; Octanoic acid; Enzyme N6-(lipoyl)lysine; Enzyme N6-(dihydrolipoyl)lysine; 3-Methyl-1-hydroxybutyl-ThPP; [Dihydrolipoyllysine-residue (2-methylpropanoyl)transferase] S-(3-methylbutanoyl)dihydrolipoyllysine; 2-Methyl-1-hydroxypropyl-ThPP; [Dihydrolipoyllysine-residue (2-methylpropanoyl)transferase] S-(2-methylpropanoyl)dihydrolipoyllysine; 2-Methyl-1-hydroxybutyl-ThPP; [Dihydrolipoyllysine-residue (2-methylpropanoyl)transferase] S-(2-methylbutanoyl)dihydrolipoyllysine; (S)-2-Methylbutanoyl-CoA; Lipoyl-AMP; (R)-Lipoate; [Dihydrolipoyllysine-residue succinyltransferase] S-succinyldihydrolipoyllysine; [Dihydrolipoyllysine-residue acetyltransferase] S-acetyldihydrolipoyllysine; [Glycine cleavage system H]-N6-octanoyl-L-lysine; [Lipoyl-carrier protein E2]-N6-octanoyl-L-lysine; Dihydrolipoyl-AMP; 4-Carboxy-1-hydroxybutyryl-ThPP

Modules complete in this genome:
* Glycine cleavage system (M00621)
* Pyruvate oxidation, pyruvate => acetyl-CoA (M00307)
* Lipoic acid biosynthesis, plants and bacteria, octanoyl-ACP => dihydrolipoyl-E2/H (M00881)

Related pathways:
* Citrate cycle (TCA cycle); Fatty acid biosynthesis; Glycine, serine and threonine metabolism; Valine, leucine and isoleucine degradation; Lysine degradation; Pyruvate metabolism
